A KEGG organism pathway
Organism: Serratia rhizosphaerae (Prokaryotes > Bacteria > Enterobacteria > Serratia) (part 8 of 10)
Projected from a reference pathway through KEGG orthologs, so not all of it need apply to this organism.

Further reactions:
L-Methionine <=> L-Methionine S-oxide. L-Methionine + Thioredoxin disulfide + H2O <=> L-Methionine S-oxide + Thioredoxin (R02025, EC 1.8.4.14). Catalysed by L-methionine (R)-S-oxide reductase: FO014_23820.
Cob(I)yrinate a,c diamide <=> Adenosyl cobyrinate a,c diamide. Cob(I)yrinate a,c diamide + ATP <=> Adenosyl cobyrinate a,c diamide + Triphosphate (R05220, EC 2.5.1.17). Catalysed by cob(I)alamin adenosyltransferase: cobO.
1-(5'-Phosphoribosyl)-5-amino-4-imidazolecarboxamide <=> 5-Amino-4-imidazolecarboxyamide. 1-(5'-Phosphoribosyl)-5-amino-4-imidazolecarboxamide + Diphosphate <=> 5-Amino-4-imidazolecarboxyamide + 5-Phospho-alpha-D-ribose 1-diphosphate (R04378, EC 2.4.2.7). Catalysed by adenine phosphoribosyltransferase: FO014_04635.
IMP <=> Inosine. ATP + Inosine <=> ADP + IMP (R01131, EC 2.7.1.73). Catalysed by inosine kinase: FO014_04585.
Hypoxanthine <=> Adenine. Adenine + H2O <=> Hypoxanthine + Ammonia (R01244, EC 3.5.4.2). Catalysed by adenine deaminase: FO014_04720.
Hypoxanthine <=> Deoxyinosine. Deoxyinosine + Orthophosphate <=> Hypoxanthine + 2-Deoxy-D-ribose 1-phosphate (R02748, EC 2.4.2.1). Catalysed by purine-nucleoside phosphorylase: deoD.
IMP <=> Hypoxanthine. IMP + Diphosphate <=> Hypoxanthine + 5-Phospho-alpha-D-ribose 1-diphosphate (R01132, EC 2.4.2.8). Catalysed by hypoxanthine phosphoribosyltransferase: FO014_14720.
IMP <=> GMP. IMP + Ammonia + NADP+ <=> GMP + NADPH + H+ (R01134, EC 1.7.1.7). Catalysed by GMP reductase: FO014_06205.
Dimethylallyl diphosphate <=> tRNA containing 6-isopentenyladenosine. Dimethylallyl diphosphate + tRNA adenine <=> Diphosphate + tRNA containing 6-isopentenyladenosine (R01122, EC 2.5.1.75). Catalysed by tRNA dimethylallyltransferase: miaA (FO014_08260).
3-Methyl-2-oxobutanoic acid <=> L-Valine. L-Valine + Pyruvate <=> 3-Methyl-2-oxobutanoic acid + L-Alanine (R01215, EC 2.6.1.66). Catalysed by valine--pyruvate aminotransferase: FO014_09870; alanine-synthesizing transaminase: FO014_17840.
2-Oxobutanoate <=> Propanoyl-CoA. 2-Oxobutanoate + CoA <=> Propanoyl-CoA + Formate (R06987, EC 2.3.1.54). Catalysed by formate C-acetyltransferase: pflB.
alpha-D-Glucose <=> D-Fructose (R00878, EC 5.3.1.5). Catalysed by xylose isomerase: xylA (FO014_09685).
D-Fructose <=> D-Fructose 6-phosphate. ATP + D-Fructose <=> ADP + D-Fructose 6-phosphate (R00760, EC 2.7.1.4). Catalysed by fructokinase: FO014_05080, FO014_13195.
D-Fructose 1-phosphate <=> Glycerone phosphate. D-Fructose 1-phosphate <=> Glycerone phosphate + D-Glyceraldehyde (R02568, EC 4.1.2.13). Catalysed by fructose-bisphosphate aldolase, class II: fbaA, FO014_21325; fructose-bisphosphate aldolase, class I: fbaB.
D-Fructose 1-phosphate <=> D-Fructose 1,6-bisphosphate. ATP + D-Fructose 1-phosphate <=> ADP + D-Fructose 1,6-bisphosphate (R13203, EC 2.7.1.56). Catalysed by 1-phosphofructokinase: fruK (FO014_18420).
D-Mannose <=> D-Mannose 6-phosphate. Protein N(pi)-phospho-L-histidine + D-Mannose <=> Protein histidine + D-Mannose 6-phosphate (R02630, EC 2.7.1.191). Catalysed by mannose PTS system EIIAB component: manX (FO014_20050); mannose PTS system EIIC component: FO014_20045; mannose PTS system EIID component: FO014_20040.
D-Fructose <=> D-Fructose 1-phosphate. Protein N(pi)-phospho-L-histidine + D-Fructose <=> Protein histidine + D-Fructose 1-phosphate (R03232, EC 2.7.1.202). Catalysed by fructose PTS system EIIBC or EIIC component: fruA (FO014_18425).
alpha-D-Glucose <=> beta-D-Glucose (R01602, EC 5.1.3.3). Catalysed by aldose 1-epimerase: galM.
beta-D-Glucose <=> beta-D-Glucose 6-phosphate. ATP + beta-D-Glucose <=> ADP + beta-D-Glucose 6-phosphate (R01600, EC 2.7.1.2). Catalysed by glucokinase: FO014_17395.
alpha-D-Glucose 6-phosphate <=> alpha-D-Glucose. Protein N(pi)-phospho-L-histidine + D-Glucose <=> Protein histidine + alpha-D-Glucose 6-phosphate (R02738, EC 2.7.1.199). Catalysed by sugar PTS system EIIA component: FO014_17160; glucose PTS system EIICB or EIICBA component: ptsG (FO014_00700); maltose/glucose PTS system EIICB component: malX (FO014_21365); glucose PTS system EIICBA or EIICB component: FO014_04475.
CTP <=> CMP. CTP + H2O <=> CMP + Diphosphate (R00515, EC 3.6.1.65, 3.6.1.9, 3.6.1.-). Catalysed by nucleoside triphosphate diphosphatase: mazG; nucleoside triphosphate pyrophosphatase: FO014_12350; (d)CTP diphosphatase: FO014_20885.
CMP <=> Cytosine. CMP + H2O <=> Cytosine + D-Ribose 5-phosphate (R00510, EC 3.2.2.10). Catalysed by pyrimidine/purine-5'-nucleotide nucleosidase: FO014_15635.
CMP <=> Cytidine. CMP + H2O <=> Cytidine + Orthophosphate (R00511, EC 3.1.3.5). Catalysed by 5'-nucleotidase: FO014_04220; 5'/3'-nucleotidase: surE; 5'-nucleotidase / UDP-sugar diphosphatase: FO014_04570.
Cytidine <=> Uridine. Cytidine + H2O <=> Uridine + Ammonia (R01878, EC 3.5.4.5). Catalysed by cytidine deaminase: cdd (FO014_02650).
Uridine <=> Uracil. Uridine + H2O <=> Uracil + D-Ribose (R01080, EC 3.2.2.3, 3.2.2.8). Catalysed by pyrimidine-specific ribonucleoside hydrolase: rihA (FO014_04310).
Uracil <=> Cytosine. Cytosine + H2O <=> Uracil + Ammonia (R00974, EC 3.5.4.1). Catalysed by cytosine/creatinine deaminase: FO014_11425.
Cytidine <=> Cytosine. Cytidine + H2O <=> Cytosine + D-Ribose (R02137, EC 3.2.2.8). Catalysed by pyrimidine-specific ribonucleoside hydrolase: rihA.
Cytidine <=> Cytosine. Cytidine + Orthophosphate <=> Cytosine + alpha-D-Ribose 1-phosphate (R02296, EC 2.4.2.2). Catalysed by purine/pyrimidine-nucleoside phosphorylase: ppnP.
CMP <=> Cytidine. ATP + Cytidine <=> ADP + CMP (R00513, EC 2.7.1.48). Catalysed by uridine kinase: FO014_02615.
CMP <=> Cytidine. UTP + Cytidine <=> UDP + CMP (R00516). Catalysed by uridine kinase: FO014_02615.
CMP <=> Cytidine. GTP + Cytidine <=> GDP + CMP (R00517, EC 2.7.1.48). Catalysed by uridine kinase: FO014_02615.
CMP <=> Cytidine. dATP + Cytidine <=> dADP + CMP (R01548). Catalysed by uridine kinase: FO014_02615.
CMP <=> Cytidine. dGTP + Cytidine <=> dGDP + CMP (R02091). Catalysed by uridine kinase: FO014_02615.
CMP <=> Cytidine. dCTP + Cytidine <=> dCDP + CMP (R02371). Catalysed by uridine kinase: FO014_02615.
CMP <=> Cytidine. dUTP + Cytidine <=> dUDP + CMP (R02372). Catalysed by uridine kinase: FO014_02615.
CDP <=> CMP. ATP + CMP <=> ADP + CDP (R00512, EC 2.7.4.25). Catalysed by CMP/dCMP kinase: FO014_02040.
dCTP <=> dCMP. dCTP + H2O <=> dCMP + Diphosphate (R01668, EC 3.6.1.65). Catalysed by (d)CTP diphosphatase: FO014_20885.
dCTP <=> dUTP. dCTP + H2O <=> dUTP + Ammonia (R02325, EC 3.5.4.13). Catalysed by dCTP deaminase: FO014_02610.
dUDP <=> dUMP. ATP + dUMP <=> ADP + dUDP (R02098, EC 2.7.4.9). Catalysed by dTMP kinase: FO014_00715.
dUTP <=> UTP. UTP + Formate <=> dUTP + CO2 + H2O (R11635, EC 1.1.98.6). Catalysed by ribonucleoside-triphosphate reductase (formate): nrdD.
CTP <=> dCTP. CTP + Formate <=> dCTP + CO2 + H2O (R11636, EC 1.1.98.6). Catalysed by ribonucleoside-triphosphate reductase (formate): nrdD.
L-Serine <=> D-Serine (R00589, EC 5.1.1.10). Catalysed by amino-acid racemase: FO014_17390.
D-Serine <=> Pyruvate. D-Serine <=> Pyruvate + Ammonia (R00221, EC 4.3.1.18). Catalysed by D-serine dehydratase: FO014_22310.
L-Serine <=> Dehydroalanine. L-Serine <=> Dehydroalanine + H2O (R00590, EC 4.3.1.17). Catalysed by L-serine dehydratase: FO014_02360, FO014_18190, sdaA.
L-Serine <=> L-Cysteine. L-Serine + Hydrogen sulfide <=> L-Cysteine + H2O (R00891, EC 4.2.1.22). Catalysed by cystathionine beta-synthase: FO014_02370.
L-Serine <=> 5,10-Methylenetetrahydromethanopterin. L-Serine + 5,6,7,8-Tetrahydromethanopterin <=> 5,10-Methylenetetrahydromethanopterin + Glycine + H2O (R09099, EC 2.1.2.1). Catalysed by glycine hydroxymethyltransferase: FO014_16315, FO014_16625, FO014_18165.
D-Glycerate <=> 2-Hydroxy-3-oxopropanoate. D-Glycerate + NAD+ <=> 2-Hydroxy-3-oxopropanoate + NADH + H+ (R01745, EC 1.1.1.60). Catalysed by 2-hydroxy-3-oxopropionate reductase: FO014_06105, FO014_18805.
D-Glycerate <=> 2-Hydroxy-3-oxopropanoate. D-Glycerate + NADP+ <=> 2-Hydroxy-3-oxopropanoate + NADPH + H+ (R01747, EC 1.1.1.60). Catalysed by 2-hydroxy-3-oxopropionate reductase: FO014_06105, FO014_18805.
Chitobiose <=> N-Acetyl-D-glucosamine. Chitobiose + H2O <=> 2 N-Acetyl-D-glucosamine (R00022, EC 3.2.1.52). Catalysed by beta-N-acetylhexosaminidase: nagZ (FO014_00655); hexosaminidase: FO014_04180, FO014_07715.
Uroporphyrinogen I <=> Coproporphyrinogen I. Uroporphyrinogen I <=> Coproporphyrinogen I + 4 CO2 (R04972, EC 4.1.1.37). Catalysed by uroporphyrinogen decarboxylase: hemE.
Heme <=> Heme O. Heme + H2O + trans,trans-Farnesyl diphosphate <=> Heme O + Diphosphate (R07411, EC 2.5.1.141). Catalysed by heme o synthase: cyoE (FO014_04900).
Hydroxyproline <=> L-1-Pyrroline-3-hydroxy-5-carboxylate. Hydroxyproline + NAD+ <=> L-1-Pyrroline-3-hydroxy-5-carboxylate + NADH + H+ (R03291, EC 1.5.1.2). Catalysed by pyrroline-5-carboxylate reductase: FO014_14480.
Hydroxyproline <=> L-1-Pyrroline-3-hydroxy-5-carboxylate. Hydroxyproline + NADP+ <=> L-1-Pyrroline-3-hydroxy-5-carboxylate + NADPH + H+ (R03293, EC 1.5.1.2). Catalysed by pyrroline-5-carboxylate reductase: FO014_14480.
alpha-D-Ribose 1-phosphate <=> D-Ribose 5-phosphate (R01057, EC 5.4.2.2, 5.4.2.7). Catalysed by phosphoglucomutase: FO014_04150; phosphopentomutase: deoB (FO014_06870).
UMP <=> UTP. UTP + H2O <=> UMP + Diphosphate (R00662, EC 3.6.1.9, 3.6.1.-). Catalysed by nucleoside triphosphate diphosphatase: mazG; nucleoside triphosphate pyrophosphatase: FO014_12350; UTP pyrophosphatase: FO014_12825.
UMP <=> Uridine. UMP + H2O <=> Uridine + Orthophosphate (R00963, EC 3.1.3.5). Catalysed by 5'-nucleotidase: FO014_04220; 5'/3'-nucleotidase: surE; 5'-nucleotidase / UDP-sugar diphosphatase: FO014_04570.
UMP <=> Uracil. UMP + Diphosphate <=> Uracil + 5-Phospho-alpha-D-ribose 1-diphosphate (R00966, EC 2.4.2.9). Catalysed by uracil phosphoribosyltransferase: FO014_16850.
UMP <=> Uridine. UTP + Uridine <=> UDP + UMP (R00967). Catalysed by uridine kinase: FO014_02615.
UMP <=> Uridine. GTP + Uridine <=> GDP + UMP (R00968, EC 2.7.1.48). Catalysed by uridine kinase: FO014_02615.
UMP <=> Uridine. ITP + Uridine <=> IDP + UMP (R00970). Catalysed by uridine kinase: FO014_02615.
UMP <=> Uridine. dGTP + Uridine <=> dGDP + UMP (R01880). Catalysed by uridine kinase: FO014_02615.
UMP <=> Uridine. dTTP + Uridine <=> dTDP + UMP (R02097). Catalysed by uridine kinase: FO014_02615.
UMP <=> Uridine. dCTP + Uridine <=> dCDP + UMP (R02327). Catalysed by uridine kinase: FO014_02615.
UMP <=> Uridine. dUTP + Uridine <=> dUDP + UMP (R02332). Catalysed by uridine kinase: FO014_02615.
UMP <=> Uracil. UMP + H2O <=> Uracil + D-Ribose 5-phosphate (R12955, EC 3.2.2.10). Catalysed by pyrimidine/purine-5'-nucleotide nucleosidase: FO014_15635.
Riboflavin <=> FMN. FMN + H2O <=> Riboflavin + Orthophosphate (R00548, EC 3.1.3.102, 3.1.3.2). Catalysed by 4-phytase / acid phosphatase: FO014_10010; acid phosphatase (class A): FO014_00225; FMN hydrolase / 5-amino-6-(5-phospho-D-ribitylamino)uracil phosphatase: yigB.
Thiamin diphosphate <=> Thiamin monophosphate. Thiamin diphosphate + H2O <=> Thiamin monophosphate + Orthophosphate (R00615, EC 3.6.1.-). Catalysed by ribosome biogenesis GTPase / thiamine phosphate phosphatase: rsgA.
Thiamin diphosphate <=> Thiamin triphosphate. Thiamin diphosphate + ADP <=> Thiamin triphosphate + AMP (R11319, EC 2.7.4.3). Catalysed by adenylate kinase: FO014_04610.
1-Phosphatidyl-D-myo-inositol <=> Inositol 1-phosphate. 1-Phosphatidyl-D-myo-inositol + H2O <=> Inositol 1-phosphate + 1,2-Diacyl-sn-glycerol (R03332, EC 3.1.4.3). Catalysed by phospholipase C: FO014_13205.
Inositol 1-phosphate <=> myo-Inositol. Inositol 1-phosphate + H2O <=> myo-Inositol + Orthophosphate (R01185, EC 3.1.3.25). Catalysed by myo-inositol-1(or 4)-monophosphatase: FO014_10000, suhB.
myo-Inositol <=> 2,4,6/3,5-Pentahydroxycyclohexanone. myo-Inositol + NAD+ <=> 2,4,6/3,5-Pentahydroxycyclohexanone + NADH + H+ (R01183, EC 1.1.1.18). Catalysed by myo-inositol 2-dehydrogenase / D-chiro-inositol 1-dehydrogenase: FO014_11145, FO014_21640.
2,4,6/3,5-Pentahydroxycyclohexanone <=> 3D-3,5/4-Trihydroxycyclohexane-1,2-dione. 2,4,6/3,5-Pentahydroxycyclohexanone <=> 3D-3,5/4-Trihydroxycyclohexane-1,2-dione + H2O (R02782, EC 4.2.1.44). Catalysed by inosose dehydratase: iolE (FO014_11155), FO014_21755.
3D-3,5/4-Trihydroxycyclohexane-1,2-dione <=> 5-Deoxy-D-glucuronate. 3D-3,5/4-Trihydroxycyclohexane-1,2-dione + H2O <=> 5-Deoxy-D-glucuronate (R08603, EC 3.7.1.22). Catalysed by 3D-(3,5/4)-trihydroxycyclohexane-1,2-dione acylhydrolase (decyclizing): iolD (FO014_11140).
5-Deoxy-D-glucuronate <=> 2-Deoxy-5-keto-D-gluconic acid (R08503, EC 5.3.1.30). Catalysed by 5-deoxy-glucuronate isomerase: iolB (FO014_11125).
Menaquinone <=> Menaquinol. Menaquinone + H+ + NADH <=> Menaquinol + NAD+ (R02964, EC 1.6.5.2). Catalysed by NAD(P)H dehydrogenase (quinone): FO014_13240, FO014_13935.
2-Polyprenyl-6-methoxyphenol <=> 2-Polyprenyl-6-methoxy-1,4-benzoquinone. 2-Polyprenyl-6-methoxyphenol + Oxygen <=> 2-Polyprenyl-6-methoxy-1,4-benzoquinone + H2O (R08773, EC 1.14.13.-). Catalysed by 2-octaprenyl-6-methoxyphenol hydroxylase: ubiH.
2-Polyprenyl-6-methoxy-1,4-benzoquinone <=> 2-Polyprenyl-3-methyl-6-methoxy-1,4-benzoquinone. 2-Polyprenyl-6-methoxy-1,4-benzoquinone + S-Adenosyl-L-methionine <=> 2-Polyprenyl-3-methyl-6-methoxy-1,4-benzoquinone + S-Adenosyl-L-homocysteine (R08774). Catalysed by demethylmenaquinone methyltransferase / 2-methoxy-6-polyprenyl-1,4-benzoquinol methylase: ubiE.
2-Polyprenyl-3-methyl-6-methoxy-1,4-benzoquinone <=> 2-Polyprenyl-3-methyl-5-hydroxy-6-methoxy-1,4-benzoquinone. 2-Polyprenyl-3-methyl-6-methoxy-1,4-benzoquinone + Reduced acceptor + Oxygen <=> 2-Polyprenyl-3-methyl-5-hydroxy-6-methoxy-1,4-benzoquinone + Acceptor + H2O (R08775, EC 1.14.13.-). Catalysed by 3-demethoxyubiquinol 3-hydroxylase: ubiF.
Links Ubiquinol and Ubiquinone. 2 Ubiquinol + Oxygen + 4 H+ <=> 2 Ubiquinone + 2 H2O + 4 H+ (R11325, EC 7.1.1.7). Catalysed by cytochrome bd ubiquinol oxidase subunit I: cydA (FO014_04005), FO014_19885; cytochrome bd ubiquinol oxidase subunit II: FO014_04000, cydB (FO014_19880).
Links Ubiquinol and Ubiquinone. 2 Ubiquinol + Oxygen + 8 H+ <=> 2 Ubiquinone + 2 H2O + 8 H+ (R11335, EC 7.1.1.3). Catalysed by cytochrome o ubiquinol oxidase subunit II: FO014_04880; cytochrome o ubiquinol oxidase subunit I: FO014_04885.
L-Homocysteine <=> L-Methionine. S-Methyl-L-methionine + L-Homocysteine <=> 2 L-Methionine (R11063, EC 2.1.1.10). Catalysed by homocysteine S-methyltransferase: mmuM (FO014_17065).
meso-2,6-Diaminoheptanedioate <=> UDP-N-acetylmuramoyl-L-alanyl-gamma-D-glutamyl-meso-2,6-diaminopimelate. ATP + UDP-N-acetylmuramoyl-L-alanyl-D-glutamate + meso-2,6-Diaminoheptanedioate <=> ADP + Orthophosphate + UDP-N-acetylmuramoyl-L-alanyl-gamma-D-glutamyl-meso-2,6-diaminopimelate (R02788, EC 6.3.2.13). Catalysed by UDP-N-acetylmuramoyl-L-alanyl-D-glutamate--2,6-diaminopimelate ligase: murE (FO014_06300).
UDP-N-acetylmuramoyl-L-alanyl-gamma-D-glutamyl-meso-2,6-diaminopimelate <=> UDP-N-acetylmuramoyl-L-alanyl-D-glutamyl-6-carboxy-L-lysyl-D-alanyl-D-alanine. ATP + UDP-N-acetylmuramoyl-L-alanyl-gamma-D-glutamyl-meso-2,6-diaminopimelate + D-Alanyl-D-alanine <=> ADP + Orthophosphate + UDP-N-acetylmuramoyl-L-alanyl-D-glutamyl-6-carboxy-L-lysyl-D-alanyl-D-alanine (R04617, EC 6.3.2.10). Catalysed by UDP-N-acetylmuramoyl-tripeptide--D-alanyl-D-alanine ligase: murF (FO014_06295).
UDP-N-acetylmuramoyl-L-alanyl-D-glutamyl-6-carboxy-L-lysyl-D-alanyl-D-alanine <=> Undecaprenyl-diphospho-N-acetylmuramoyl-L-alanyl-D-glutamyl-meso-2,6-diaminopimeloyl-D-alanyl-D-alanine. UDP-N-acetylmuramoyl-L-alanyl-D-glutamyl-6-carboxy-L-lysyl-D-alanyl-D-alanine + di-trans,poly-cis-Undecaprenyl phosphate <=> UMP + Undecaprenyl-diphospho-N-acetylmuramoyl-L-alanyl-D-glutamyl-meso-2,6-diaminopimeloyl-D-alanyl-D-alanine (R05630, EC 2.7.8.13). Catalysed by phospho-N-acetylmuramoyl-pentapeptide-transferase: mraY (FO014_06290).
Undecaprenyl-diphospho-N-acetylmuramoyl-L-alanyl-D-glutamyl-meso-2,6-diaminopimeloyl-D-alanyl-D-alanine <=> Undecaprenyl-diphospho-N-acetylmuramoyl-(N-acetylglucosamine)-L-alanyl-D-glutamyl-meso-2,6-diaminopimeloyl-D-alanyl-D-alanine. Undecaprenyl-diphospho-N-acetylmuramoyl-L-alanyl-D-glutamyl-meso-2,6-diaminopimeloyl-D-alanyl-D-alanine + UDP-N-acetyl-alpha-D-glucosamine <=> Undecaprenyl-diphospho-N-acetylmuramoyl-(N-acetylglucosamine)-L-alanyl-D-glutamyl-meso-2,6-diaminopimeloyl-D-alanyl-D-alanine + UDP (R05032, EC 2.4.1.227). Catalysed by UDP-N-acetylglucosamine--N-acetylmuramyl-(pentapeptide) pyrophosphoryl-undecaprenol N-acetylglucosamine transferase: murG (FO014_06275).
UDP-glucose <=> D-Glucose 1-phosphate. UDP-glucose + H2O <=> UMP + D-Glucose 1-phosphate (R00287, EC 3.6.1.9). Catalysed by nucleoside triphosphate diphosphatase: mazG.
Sucrose <=> D-Glucose + D-Fructose. Sucrose + H2O <=> D-Fructose + D-Glucose (R00801, EC 3.2.1.20, 3.2.1.26). Catalysed by alpha-glucosidase: malZ (FO014_05025), FO014_16475; beta-fructofuranosidase: FO014_00080, FO014_13180.
UDP-glucose <=> alpha,alpha'-Trehalose 6-phosphate. UDP-glucose + alpha-D-Glucose 6-phosphate <=> UDP + alpha,alpha'-Trehalose 6-phosphate (R02737, EC 2.4.1.15). Catalysed by trehalose 6-phosphate synthase: FO014_07210.
alpha,alpha'-Trehalose 6-phosphate <=> D-Glucose. H2O + alpha,alpha'-Trehalose 6-phosphate <=> D-Glucose + D-Glucose 6-phosphate (R00837, EC 3.2.1.93). Catalysed by trehalose-6-phosphate hydrolase: treC (FO014_07730).
UDP-glucose <=> Cellulose. UDP-glucose + Cellulose <=> UDP + Cellulose (R02889, EC 2.4.1.12). Catalysed by cellulose synthase (UDP-forming): bcsA (FO014_09365).
Cellobiose <=> D-Glucose. Cellobiose + H2O <=> 2 D-Glucose (R00306, EC 3.2.1.21). Catalysed by beta-glucosidase: bglX, FO014_21865.
Cellodextrin <=> Cellobiose. Cellodextrin + (n-2) H2O <=> (n-2) D-Glucose + Cellobiose (R02887, EC 3.2.1.21). Catalysed by beta-glucosidase: bglX, FO014_21865.
beta-D-Glucoside <=> D-Glucose. beta-D-Glucoside + H2O <=> D-Glucose + ROH (R03527, EC 3.2.1.21). Catalysed by beta-glucosidase: bglX, FO014_21865.
D-Glucarate <=> 5-Dehydro-4-deoxy-D-glucarate. D-Glucarate <=> 5-Dehydro-4-deoxy-D-glucarate + H2O (R02752, EC 4.2.1.40). Catalysed by glucarate dehydratase: gudD (FO014_06115).
5-Dehydro-4-deoxy-D-glucarate <=> 2-Hydroxy-3-oxopropanoate. 5-Dehydro-4-deoxy-D-glucarate <=> Pyruvate + 2-Hydroxy-3-oxopropanoate (R02754, EC 4.1.2.20). Catalysed by 2-dehydro-3-deoxyglucarate aldolase: garL.
D-Glucarate <=> 2-Dehydro-3-deoxy-D-glucarate. D-Glucarate <=> 2-Dehydro-3-deoxy-D-glucarate + H2O (R08056, EC 4.2.1.40). Catalysed by glucarate dehydratase: gudD.
L-Gulonate <=> D-Fructuronate. L-Gulonate + NAD+ <=> D-Fructuronate + NADH + H+ (R10848, EC 1.1.1.380). Catalysed by L-gulonate 5-dehydrogenase: FO014_16720.
L-Arabinono-1,4-lactone <=> L-Arabinonate. L-Arabinono-1,4-lactone + H2O <=> L-Arabinonate (R02526, EC 3.1.1.15). Catalysed by L-arabinonolactonase: FO014_16520.
L-Arabinose <=> L-Ribulose (R01761, EC 5.3.1.4). Catalysed by L-arabinose isomerase: araA (FO014_21250).
O-Succinyl-L-homoserine <=> 2-Oxobutanoate. O-Succinyl-L-homoserine + H2O <=> 2-Oxobutanoate + Succinate + Ammonia (R00999, EC 2.5.1.48). Catalysed by cystathionine gamma-synthase: metB.
O-Succinyl-L-homoserine <=> L-Homocysteine. O-Succinyl-L-homoserine + Hydrogen sulfide <=> L-Homocysteine + Succinate (R01288, EC 2.5.1.48). Catalysed by cystathionine gamma-synthase: metB.
Toluate <=> cis-1,2-Dihydroxy-4-methylcyclohexa-3,5-diene-1-carboxylate. Toluate + Oxygen + NADPH + H+ <=> cis-1,2-Dihydroxy-4-methylcyclohexa-3,5-diene-1-carboxylate + NADP+ (R05291, EC 1.14.12.-). Catalysed by benzoate/toluate 1,2-dioxygenase subunit alpha: FO014_19080; benzoate/toluate 1,2-dioxygenase subunit beta: benB; benzoate/toluate 1,2-dioxygenase reductase component: FO014_19070.
cis-1,2-Dihydroxy-4-methylcyclohexa-3,5-diene-1-carboxylate <=> 4-Methylcatechol. cis-1,2-Dihydroxy-4-methylcyclohexa-3,5-diene-1-carboxylate + NADP+ <=> 4-Methylcatechol + CO2 + NADPH + H+ (R05293, EC 1.3.1.67). Catalysed by dihydroxycyclohexadiene carboxylate dehydrogenase: FO014_19065.
Indolepyruvate <=> Indole-3-acetaldehyde. Indolepyruvate <=> Indole-3-acetaldehyde + CO2 (R01974, EC 4.1.1.74). Catalysed by indolepyruvate decarboxylase: FO014_17375.
Phenylacetyl-CoA <=> Phenylacetic acid. Phenylacetyl-CoA + H2O <=> Phenylacetic acid + CoA (R09840, EC 3.1.2.-). Catalysed by acyl-CoA thioesterase: paaI (FO014_18880).
3-Oxoadipyl-CoA <=> 3-Oxoadipate. Succinyl-CoA + 3-Oxoadipate <=> Succinate + 3-Oxoadipyl-CoA (R02990, EC 2.8.3.6). Catalysed by 3-oxoadipate CoA-transferase, alpha subunit: FO014_19115; 3-oxoadipate CoA-transferase, beta subunit: FO014_19110.
3,4-Dihydroxyphenylacetaldehyde <=> 3,4-Dihydroxyphenylacetate. 3,4-Dihydroxyphenylacetaldehyde + NAD+ + H2O <=> 3,4-Dihydroxyphenylacetate + NADH + H+ (R03300, EC 1.2.1.39). Catalysed by phenylacetaldehyde dehydrogenase: FO014_05225.
3-Hydroxyanthranilate <=> Cinnavalininate. 2 3-Hydroxyanthranilate + 4 Oxygen <=> Cinnavalininate + 2 Superoxide + 2 Hydrogen peroxide + 2 H+ (R02670, EC 1.11.1.21, 1.11.1.6). Catalysed by catalase: FO014_17985; catalase-peroxidase: katG.
Nicotinate D-ribonucleotide <=> Nicotinate. Nicotinate D-ribonucleotide + Diphosphate + ADP + Orthophosphate <=> Nicotinate + 5-Phospho-alpha-D-ribose 1-diphosphate + ATP + H2O + H+ (R01724, EC 6.3.4.21). Catalysed by nicotinate phosphoribosyltransferase: pncB (FO014_01910).
Nicotinate <=> Nicotinamide. Nicotinamide + H2O <=> Nicotinate + Ammonia (R01268, EC 3.5.1.19). Catalysed by nicotinamidase/pyrazinamidase: pncA (FO014_20845).
Nicotinate D-ribonucleotide <=> Deamino-NAD+. Deamino-NAD+ + H2O <=> AMP + Nicotinate D-ribonucleotide (R03004, EC 3.6.1.22, 3.6.1.9). Catalysed by NAD+ diphosphatase: nudC (FO014_08540); nucleoside triphosphate diphosphatase: mazG.
Nicotinate D-ribonucleotide <=> Nicotinate D-ribonucleoside. Nicotinate D-ribonucleotide + H2O <=> Nicotinate D-ribonucleoside + Orthophosphate (R03346, EC 3.1.3.5). Catalysed by 5'-nucleotidase: FO014_04220; 5'/3'-nucleotidase: surE; 5'-nucleotidase / UDP-sugar diphosphatase: FO014_04570.
Nicotinate D-ribonucleoside <=> Nicotinate. Nicotinate D-ribonucleoside + Orthophosphate <=> Nicotinate + alpha-D-Ribose 1-phosphate + H+ (R02295, EC 2.4.2.1). Catalysed by purine-nucleoside phosphorylase: deoD.
NAD+ <=> NADP+. ATP + NAD+ <=> ADP + NADP+ (R00104, EC 2.7.1.23). Catalysed by NAD+ kinase: nadK (FO014_16125).
NAD+ <=> NADP+. NADPH + NAD+ <=> NADP+ + NADH (R00112, EC 1.6.1.1). Catalysed by NAD(P) transhydrogenase: FO014_10815.
NAD+ <=> Nicotinamide. NAD+ + Histone N6-acetyl-L-lysine + H2O <=> Nicotinamide + Histone-L-lysine + O-Acetyl-ADP-ribose + H+ (R10633, EC 2.3.1.286). Catalysed by NAD-dependent protein deacetylase/lipoamidase: cobB (FO014_00610).
NAD+ <=> Nicotinamide. NAD+ + Protein N6-acetyl-L-lysine + H2O <=> Nicotinamide + Protein lysine + O-Acetyl-ADP-ribose + H+ (R10634, EC 2.3.1.286). Catalysed by NAD-dependent protein deacetylase/lipoamidase: cobB.
NAD+ <=> NADP+. NADPH + NAD+ + H+ <=> NADP+ + NADH + H+ (R13176, EC 7.1.1.1). Catalysed by proton-translocating NAD(P)+ transhydrogenase subunit alpha: pntA (FO014_22495); proton-translocating NAD(P)+ transhydrogenase subunit beta: pntB (FO014_22490).
dGDP <=> dGTP. dGTP + Pyruvate <=> dGDP + Phosphoenolpyruvate (R01858, EC 2.7.1.40). Catalysed by pyruvate kinase: pyk, pykF.
dGDP <=> dGMP. ATP + dGMP <=> ADP + dGDP (R02090, EC 2.7.4.8). Catalysed by guanylate kinase: FO014_10365.
dCDP <=> dCMP. ATP + dCMP <=> ADP + dCDP (R01665, EC 2.7.4.25). Catalysed by CMP/dCMP kinase: FO014_02040.
2-(alpha-D-Mannosyl)-3-phosphoglycerate <=> 2-O-(alpha-D-Mannosyl)-D-glycerate. 2-(alpha-D-Mannosyl)-3-phosphoglycerate + H2O <=> 2-O-(alpha-D-Mannosyl)-D-glycerate + Orthophosphate (R05790, EC 3.1.3.70). Catalysed by mannosyl-3-phosphoglycerate phosphatase: FO014_22395.
L-Galactonate <=> D-Tagaturonate. L-Galactonate + NAD+ <=> D-Tagaturonate + NADH + H+ (R12146, EC 1.1.1.414). Catalysed by L-galactonate 5-dehydrogenase: FO014_03395.
L-Alanine <=> D-Alanine (R00401, EC 5.1.1.1). Catalysed by alanine racemase: alr (FO014_12090), dadX (FO014_20770).
(1R,6S)-1,6-Dihydroxycyclohexa-2,4-diene-1-carboxylate <=> Benzoate. Benzoate + NADPH + H+ + Oxygen <=> (1R,6S)-1,6-Dihydroxycyclohexa-2,4-diene-1-carboxylate + NADP+ (R05622, EC 1.14.12.10). Catalysed by benzoate/toluate 1,2-dioxygenase subunit alpha: FO014_19080; benzoate/toluate 1,2-dioxygenase subunit beta: benB; benzoate/toluate 1,2-dioxygenase reductase component: FO014_19070.
Formate <=> CO2. Formate + NAD+ <=> H+ + CO2 + NADH (R00519, EC 1.17.1.9). Catalysed by formate dehydrogenase major subunit: fdnG (FO014_09765); formate dehydrogenase iron-sulfur subunit: fdxH (FO014_09760); formate dehydrogenase subunit gamma: fdoI (FO014_09755).
Formate <=> Oxalate. Oxalate <=> Formate + CO2 (R00522, EC 4.1.1.2). Catalysed by oxalate decarboxylase: FO014_03920.
L-Arginine <=> D-Arginine (R00567, EC 5.1.1.10). Catalysed by amino-acid racemase: FO014_17390.
Indole <=> L-Tryptophan. L-Serine + Indole <=> L-Tryptophan + H2O (R00674, EC 4.2.1.20). Catalysed by tryptophan synthase alpha chain: trpA; tryptophan synthase beta chain: trpB.
3-Dehydroshikimate <=> Shikimate. Shikimate + PQQ <=> 3-Dehydroshikimate + PQQH2 (R02415, EC 1.1.5.8). Catalysed by quinate dehydrogenase (quinone): FO014_02060, FO014_22060.
Pyridoxal phosphate <=> Pyridoxamine phosphate. Pyridoxamine phosphate + H2O + Oxygen <=> Pyridoxal phosphate + Ammonia + Hydrogen peroxide (R00277, EC 1.4.3.5). Catalysed by pyridoxamine 5'-phosphate oxidase: pdxH.
Pyridoxamine phosphate <=> Pyridoxamine. ATP + Pyridoxamine <=> ADP + Pyridoxamine phosphate (R02493, EC 2.7.1.35). Catalysed by pyridoxine kinase: FO014_22450, pdxY.
D-Glucono-1,5-lactone <=> D-Glucose. D-Glucose + Quinone <=> D-Glucono-1,5-lactone + Hydroquinone (R00305, EC 1.1.5.9). Catalysed by glucose dehydrogenase: FO014_00055.
D-Glucono-1,5-lactone <=> D-Glucose. D-Glucose + Ubiquinone <=> D-Glucono-1,5-lactone + Ubiquinol (R06620, EC 1.1.5.2). Catalysed by quinoprotein glucose dehydrogenase: FO014_22010.
D-Gluconic acid <=> 6-Phospho-D-gluconate. ATP + D-Gluconic acid <=> ADP + 6-Phospho-D-gluconate (R01737, EC 2.7.1.12). Catalysed by gluconokinase: gntK (FO014_11175), gntK (FO014_11940).
2-Dehydro-3-deoxy-D-gluconate <=> (4S)-4,6-Dihydroxy-2,5-dioxohexanoate. 2-Dehydro-3-deoxy-D-gluconate + NAD+ <=> (4S)-4,6-Dihydroxy-2,5-dioxohexanoate + NADH + H+ (R01542, EC 1.1.1.127). Catalysed by 2-dehydro-3-deoxy-D-gluconate 5-dehydrogenase: kduD (FO014_23740).
O-Phospho-L-serine <=> L-Cysteine. O-Phospho-L-serine + Hydrogen sulfide <=> L-Cysteine + Orthophosphate (R07274, EC 2.5.1.47). Catalysed by cysteine synthase: cysK.
Thiamine <=> Thiamin monophosphate. ATP + Thiamine <=> ADP + Thiamin monophosphate (R02134, EC 2.7.1.89). Catalysed by thiamine kinase: thiK (FO014_00660).
Thymine <=> Thymidine. Thymidine + Orthophosphate <=> Thymine + 2-Deoxy-D-ribose 1-phosphate (R01570, EC 2.4.2.2, 2.4.2.4). Catalysed by thymidine phosphorylase: deoA (FO014_06875); purine/pyrimidine-nucleoside phosphorylase: ppnP.
Thymidine <=> dTMP. ATP + Thymidine <=> ADP + dTMP (R01567, EC 2.7.1.21). Catalysed by thymidine kinase: FO014_20960.
dTTP <=> dTMP. dTTP + H2O <=> dTMP + Diphosphate (R11323, EC 3.6.1.9, 3.6.1.-). Catalysed by nucleoside triphosphate diphosphatase: mazG; nucleoside triphosphate pyrophosphatase: FO014_12350.
dTMP <=> Thymine. dTMP + H2O <=> Thymine + 2-Deoxy-D-ribose 1-phosphate (R12956, EC 3.2.2.10). Catalysed by pyrimidine/purine-5'-nucleotide nucleosidase: FO014_15635.
Thymidine <=> dTMP. dTMP + H2O <=> Thymidine + Orthophosphate (R01569, EC 3.1.3.5, 3.1.3.89). Catalysed by 5'-nucleotidase: FO014_04220; 5'/3'-nucleotidase: surE; 5'-nucleotidase: FO014_00480; 5'-deoxynucleotidase: FO014_17835; 5'-nucleotidase / UDP-sugar diphosphatase: FO014_04570.
7,8-Diaminononanoate <=> 8-Amino-7-(carboxyamino)nonanoate. 7,8-Diaminononanoate + CO2 <=> 8-Amino-7-(carboxyamino)nonanoate (R12933, EC 6.3.3.3). Catalysed by dethiobiotin synthetase: bioD.
3-Hydroxypimeloyl-CoA <=> 3-Oxopimeloyl-CoA. 3-Hydroxypimeloyl-CoA + NAD+ <=> 3-Oxopimeloyl-CoA + NADH + H+ (R05305, EC 1.1.1.35). Catalysed by 3-hydroxyacyl-CoA dehydrogenase / enoyl-CoA hydratase / 3-hydroxybutyryl-CoA epimerase: fadJ; 3-hydroxyacyl-CoA dehydrogenase / enoyl-CoA hydratase / 3-hydroxybutyryl-CoA epimerase / enoyl-CoA isomerase: fadB.
3-Oxopimeloyl-CoA <=> Glutaryl-CoA. 3-Oxopimeloyl-CoA + CoA <=> Glutaryl-CoA + Acetyl-CoA (R05586, EC 2.3.1.16). Catalysed by acetyl-CoA acyltransferase: fadA, fadI.
Biotin <=> Biotinyl-5'-AMP. ATP + Biotin <=> Diphosphate + Biotinyl-5'-AMP (R01074, EC 6.3.4.15). Catalysed by BirA family transcriptional regulator, biotin operon repressor / biotin---[acetyl-CoA-carboxylase] ligase: birA (FO014_08660).

Name of this pathway: Metabolic pathways - Serratia rhizosphaerae
KEGG pathway srhz01100
